Lysine biosynthesis in Bacillus cereus (strain Q1)
Subsystem of Path2Models BMID000000140818, a genome-scale metabolic model of Bacillus cereus (strain Q1). It holds 19 reactions and 37 genes.
The model assigns no subsystems; reactions are grouped by the KEGG pathway of their KEGG reaction, so a group may be only a fragment of its pathway. Arrows are two-way because the pipeline did not curate directions.

reaction | equation | compartment | EC | gene rule | PMID
ATP:L-aspartate 4-phosphotransferase | ATP + L-aspartate(1-) <=> 4-phosphonato-L-aspartic acid(2-) + ADP | intracellular | 2.7.2.4 | BCQ_1820 or BCQ_3585 or MetaCyc_GJ7M_1807_MONOMER or MetaCyc_GJ7M_3572_MONOMER | -
L-Aspartate-4-semialdehyde:NADP+ oxidoreductase (phosphorylating) | H(+) + 4-phosphonato-L-aspartic acid(2-) + NADPH <=> L-aspartate 4-semialdehyde + NADP(+) + phosphate | intracellular | 1.2.1.11 | BCQ_2355 or BCQ_3586 or MetaCyc_GJ7M_2342_MONOMER or MetaCyc_GJ7M_3573_MONOMER | -
L-Homoserine:NAD+ oxidoreductase | H(+) + NADH(2-) + L-aspartate 4-semialdehyde <=> L-homoserine zwitterion + NAD(+) | intracellular | 1.1.1.3 | BCQ_1957 or BCQ_2482 or BCQ_5246 | -
L-homoserine:NADP+ oxidoreductase | H(+) + L-aspartate 4-semialdehyde + NADPH <=> L-homoserine zwitterion + NADP(+) | intracellular | 1.1.1.3 | BCQ_1957 or BCQ_2482 or BCQ_5246 or MetaCyc_GJ7M_1944_MONOMER or MetaCyc_GJ7M_2469_MONOMER or MetaCyc_GJ7M_5233_MONOMER | -
2,3,4,5-Tetrahydrodipicolinate:NADP+ oxidoreductase | H(+) + NADPH + (S)-2,3-dihydrodipicolinate <=> (S)-2,3,4,5-tetrahydrodipicolinate(2-) + NADP(+) | intracellular | 1.3.1.26 | BCQ_1602 | -
LysW-gamma-L-alpha-aminoadipate 6-semialdehyde:NADP+ 6-oxidoreductase (phosphorylating) | H(+) + LysW-gamma-L-alpha-aminoadipyl 6-phosphate + NADPH <=> 2 H(+) + LysW-gamma-L-alpha-aminoadipate 6-semialdehyde + NADP(+) + phosphate | intracellular | 1.2.1.- | BCQ_0769 | -
2,3,4,5-Tetrahydrodipicolinate:NAD+ oxidoreductase | H(+) + NADH(2-) + (S)-2,3-dihydrodipicolinate <=> (S)-2,3,4,5-tetrahydrodipicolinate(2-) + NAD(+) | intracellular | 1.3.1.26 | BCQ_1602 | -
Acetyl-CoA:L-2,3,4,5-tetrahydrodipicolinate N2-acetyltransferase | H2O + acetyl-CoA(4-) + (S)-2,3,4,5-tetrahydrodipicolinate(2-) <=> CoA + (S)-2-acetamido-6-oxopimelate(2-) | intracellular | 2.3.1.89 | BCQ_3770 | -
R04467 | (S)-2-acetamido-6-oxopimelate(2-) + L-glutamate <=> N-acetyl-LL-2,6-diaminopimelate(1-) + 2-oxoglutarate | intracellular | 2.6.1.- | BCQ_3798 | -
N-Succinyl-L-2,6-diaminoheptanedioate:2-oxoglutarate amino-transferase | L-2-succinylamino-6-oxoheptanedioate(3-) + L-glutamate <=> N-(3-carboxylatopropionyl)-LL-2,6-diaminopimelate(2-) + 2-oxoglutarate | intracellular | 2.6.1.17 | MetaCyc_GJ7M_3907_MONOMER | -
N-Succinyl-LL-2,6-diaminoheptanedioate amidohydrolase | succinate(2-) + (2S,6S)-2,6-diaminopimelic acid dizwitterion <=> N-(3-carboxylatopropionyl)-LL-2,6-diaminopimelate(2-) + H2O | intracellular | 3.5.1.18 | BCQ_0394 or BCQ_4517 or MetaCyc_GJ7M_384_MONOMER | -
N6-Acetyl-LL-2,6-diaminoheptanedioate amidohydrolase | acetate + (2S,6S)-2,6-diaminopimelic acid dizwitterion <=> N-acetyl-LL-2,6-diaminopimelate(1-) + H2O | intracellular | 3.5.1.47 | BCQ_3769 | -
R04336 | H(+) + H2O + (S)-2,3,4,5-tetrahydrodipicolinate(2-) <=> (S)-2-amino-6-oxopimelate | intracellular | 3.5.99.- | - | -
L-aspartate-4-semialdehyde hydro-lyase [adding pyruvate and cyclizing; (2S,4S)-4-hydroxy-2,3,4,5-tetrahydrodipicolinate-forming] | pyruvate + L-aspartate 4-semialdehyde <=> H(+) + H2O + (4S)-4-hydroxy-2,3,4,5-tetrahydro-(2S)-dipicolinate | intracellular | 4.3.3.-, 4.3.3.7 | BCQ_2671 or BCQ_3584 or MetaCyc_GJ7M_2658_MONOMER or MetaCyc_GJ7M_3571_MONOMER | -
UDP-N-acetylmuramoyl-L-alanyl-D-glutamyl-meso-2,6-diaminoheptanedioate:D-alanyl-D-alanine ligase(ADP-forming) | H(+) + UDP-N-acetylmuramoyl-L-alanyl-D-glutamyl-6-carboxy-L-lysyl-D-alanyl-D-alanine + ADP + phosphate <=> UDP-N-acetylmuramoyl-L-alanyl-D-gamma-glutamyl-meso-2,6-diaminoheptanedioate(4-) + ATP + D-alanyl-D-alanine | intracellular | 6.3.2.10, 6.3.2.15 | BCQ_0262 or BCQ_2152 or MetaCyc_GJ7M_258_MONOMER | -
UDP-N-acetylmuramoyl-L-alanyl-D-glutamate:(L)-meso-2,6-diaminoheptanedioate gamma-ligase (ADP-forming) | H(+) + UDP-N-acetylmuramoyl-L-alanyl-D-gamma-glutamyl-meso-2,6-diaminoheptanedioate(4-) + ADP + phosphate <=> ATP + meso-2,6-diaminopimelic acid dizwitterion + UDP-N-acetylmuramoyl-L-alanyl-D-glutamate(4-) | intracellular | 6.3.2.13 | BCQ_3700 or MetaCyc_GJ7M_3688_MONOMER | -
LL-2,6-Diaminoheptanedioate 2-epimerase | (2S,6S)-2,6-diaminopimelic acid dizwitterion <=> meso-2,6-diaminopimelic acid dizwitterion | intracellular | 5.1.1.7 | BCQ_4756 or MetaCyc_GJ7M_4743_MONOMER | -
meso-2,6-diaminoheptanedioate carboxy-lyase (L-lysine-forming) | H(+) + meso-2,6-diaminopimelic acid dizwitterion <=> CO(2) + L-lysinium(1+) | intracellular | 4.1.1.20 | BCQ_1492 or MetaCyc_GJ7M_1479_MONOMER | -
2-Hydroxybutane-1,2,4-tricarboxylate hydro-lyase | H2O + but-1-ene-1,2,4-tricarboxylate <=> (2R)-homocitrate | intracellular | 4.2.1.114, 4.2.1.36, 4.2.1.79 | BCQ_3408 | -